One subsystem of GCA_001077535.2 (dienerlab/2026_strain_course), a genome-scale metabolic model of an organism or community that the file does not name: 16 reactions and 5 genes.

1. L-Aspartate:2-oxoglutarate aminotransferase, EC 2.6.1.1, 2.6.1.57, 2.6.1.27
   2-Oxoglutarate + L-Aspartate ⇌ L-Glutamate + Oxaloacetate  (cytosol)
   Genes: CP011968_1_116 or CP011968_1_2147 or CP011968_1_2472 or CP011968_1_2789

2. L-Tryptophan:2-oxoglutarate aminotransferase, EC 2.6.1.1, 2.6.1.57, 2.6.1.27
   2-Oxoglutarate + L-Tryptophan ⇌ L-Glutamate + Indolepyruvate  (cytosol)
   Genes: CP011968_1_116 or CP011968_1_2147 or CP011968_1_2472 or CP011968_1_2789

3. L-Phenylalanine:2-oxoglutarate aminotransferase, EC 2.6.1.1, 2.6.1.57, 2.6.1.27
   2-Oxoglutarate + L-Phenylalanine ⇌ L-Glutamate + Phenylpyruvate  (cytosol)
   Genes: CP011968_1_116 or CP011968_1_2147 or CP011968_1_2472 or CP011968_1_2789

4. L-Tyrosine:2-oxoglutarate aminotransferase, EC 2.6.1.1, 2.6.1.57, 2.6.1.27
   2-Oxoglutarate + L-Tyrosine ⇌ L-Glutamate + p-hydroxyphenylpyruvate  (cytosol)
   Genes: CP011968_1_116 or CP011968_1_2147 or CP011968_1_2472 or CP011968_1_2789

5. L-Cysteine:2-oxoglutarate aminotransferase, EC 2.6.1.1, 2.6.1.57, 2.6.1.27
   2-Oxoglutarate + L-Cysteine ⇌ L-Glutamate + Mercaptopyruvate  (cytosol)
   Genes: CP011968_1_116 or CP011968_1_2147 or CP011968_1_2472 or CP011968_1_2789

6. L-Cysteate:2-oxoglutarate aminotransferase, EC 2.6.1.1, 2.6.1.57, 2.6.1.27
   2-Oxoglutarate + L-Cysteate ⇌ L-Glutamate + 3-Sulfopyruvate  (cytosol)
   Genes: CP011968_1_116 or CP011968_1_2147 or CP011968_1_2472 or CP011968_1_2789

7. 3-Sulfino-L-alanine:2-oxoglutarate aminotransferase, EC 2.6.1.1, 2.6.1.57, 2.6.1.27
   2-Oxoglutarate + 3-Sulfinoalanine ⇌ L-Glutamate + 3-Sulfinopyruvate  (cytosol)
   Genes: CP011968_1_116 or CP011968_1_2147 or CP011968_1_2472 or CP011968_1_2789

8. 5-Hydroxy-L-tryptophan:2-oxoglutarate aminotransferase, EC 2.6.1.1, 2.6.1.57, 2.6.1.27
   2-Oxoglutarate + 5-Hydroxy-L-tryptophan ⇌ L-Glutamate + 5-Hydroxyindolepyruvate  (cytosol)
   Genes: CP011968_1_116 or CP011968_1_2147 or CP011968_1_2472 or CP011968_1_2789

9. L-erythro-4-Hydroxyglutamate:2-oxoglutarate aminotransferase, EC 2.6.1.1, 2.6.1.57, 2.6.1.27
   2-Oxoglutarate + (2S,4R)-2-amino-4-hydroxypentanedioate ⇌ L-Glutamate + (2R)-2-hydroxy-4-oxopentanedioate  (cytosol)
   Genes: CP011968_1_116 or CP011968_1_2147 or CP011968_1_2472 or CP011968_1_2789

10. 4-hydroxyphenyllactate:NAD+ oxidoreductase, EC 1.1.1.110
   NAD + HPL ⇌ H+ + NADH + p-hydroxyphenylpyruvate  (cytosol)
   Genes: CP011968_1_474

11. (R)-3-(4-hydroxyphenyl)lactate:NAD+ 2-oxidoreductase, EC 1.1.1.110
   NAD + (R)-3-(4-Hydroxyphenyl)lactate ⇌ H+ + NADH + p-hydroxyphenylpyruvate  (cytosol)
   Genes: CP011968_1_474

12. 4-Hydroxyphenyllactate:NADP+ oxidoreductase, EC 1.1.1.110
   NADP + HPL ⇌ H+ + NADPH + p-hydroxyphenylpyruvate  (cytosol)
   Genes: CP011968_1_474

13. (R)-3-(4-hydroxyphenyl)lactate:NADP+ 2-oxidoreductase, EC 1.1.1.110
   NADP + (R)-3-(4-Hydroxyphenyl)lactate ⇌ H+ + NADPH + p-hydroxyphenylpyruvate  (cytosol)
   Genes: CP011968_1_474

14. Phenyllactate:NAD+ oxidoreductase, EC 1.1.1.110
   NAD + PLCT ⇌ H+ + NADH + Phenylpyruvate  (cytosol)
   Genes: CP011968_1_474

15. Phenyllactate:NADP+ oxidoreductase, EC 1.1.1.110
   NADP + PLCT ⇌ H+ + NADPH + Phenylpyruvate  (cytosol)
   Genes: CP011968_1_474

16. Indolelactate:NAD+ oxidoreductase, EC 1.1.1.110
   NAD + Indolelactate ⇌ H+ + NADH + Indolepyruvate  (cytosol)
   Genes: CP011968_1_474

Subsystem: L-tryptophan degradation IV (via indole-3-lactate)